Degradation of aromatic compounds - Staphylococcus aureus subsp. aureus MSSA476 (MSSA)
KEGG pathway sas01220
Organism: Staphylococcus aureus subsp. aureus MSSA476 (MSSA) (Prokaryotes > Bacteria > Bacilli > Staphylococcus)
Derived from the reference map by orthology, which does not show that the pathway is active here.
Class: Pathway map

[Reactions]
Catechol => 2-Hydroxymuconate semialdehyde. Catechol + Oxygen <=> 2-Hydroxymuconate semialdehyde (R00816, EC 1.13.11.2). Catalysed by catechol 2,3-dioxygenase: SAS1128.
2-Hydroxymuconate <=> gamma-Oxalocrotonate (R03966, EC 5.3.2.6). Catalysed by 4-oxalocrotonate tautomerase: SAS1303.
Acetaldehyde => Acetyl-CoA. Acetaldehyde + CoA + NAD+ <=> Acetyl-CoA + NADH + H+ (R00228, EC 1.2.1.10). Catalysed by acetaldehyde dehydrogenase / alcohol dehydrogenase: SAS0123.
4-Methylcatechol => 2-Hydroxy-5-methyl-cis,cis-muconic semialdehyde. 4-Methylcatechol + Oxygen <=> 2-Hydroxy-5-methyl-cis,cis-muconic semialdehyde (R05295, EC 1.13.11.2). Catalysed by catechol 2,3-dioxygenase: SAS1128.
2-Hydroxy-5-methyl-cis,cis-muconate <=> 2-Oxo-5-methyl-cis-muconate (R05389, EC 5.3.2.6). Catalysed by 4-oxalocrotonate tautomerase: SAS1303.
2,3-Dihydroxytoluene => 2-Hydroxy-6-keto-2,4-heptadienoate. 2,3-Dihydroxytoluene + Oxygen <=> 2-Hydroxy-6-keto-2,4-heptadienoate (R04089, EC 1.13.11.2). Catalysed by catechol 2,3-dioxygenase: SAS1128.
3-Vinylcatechol => 2-Hydroxy-6-oxoocta-2,4,7-trienoate. 3-Vinylcatechol + Oxygen <=> 2-Hydroxy-6-oxoocta-2,4,7-trienoate (R05404, EC 1.13.11.2). Catalysed by catechol 2,3-dioxygenase: SAS1128.
1-Hydroxymethylnaphthalene => 1-Naphthaldehyde. 1-Hydroxymethylnaphthalene + NAD+ <=> 1-Naphthaldehyde + NADH + H+ (R06917, EC 1.1.1.1). Catalysed by acetaldehyde dehydrogenase / alcohol dehydrogenase: SAS0123; alcohol dehydrogenase, propanol-preferring: SAS0573.
(2-Naphthyl)methanol => 2-Naphthaldehyde. (2-Naphthyl)methanol + NAD+ <=> 2-Naphthaldehyde + NADH + H+ (R06927, EC 1.1.1.1). Catalysed by acetaldehyde dehydrogenase / alcohol dehydrogenase: SAS0123; alcohol dehydrogenase, propanol-preferring: SAS0573.
